Biosynthesis of cofactors - Pseudocoprococcus catus
KEGG pathway cct01240
Organism: Pseudocoprococcus catus (Prokaryotes > Bacteria > Clostridia > Pseudocoprococcus)
Derived from the reference map by orthology, which does not show that the pathway is active here.
Class: Pathway map

Cobalamin biosynthesis, cobyrinate a,c-diamide => cobalamin (module M00122, complete in this genome)
Step 1: Cob(II)yrinate a,c diamide => Adenosyl cobyrinate a,c diamide. 2 ATP + 2 Cob(II)yrinate a,c diamide + [Reduced NADPH---hemoprotein reductase] <=> 2 Triphosphate + 2 Adenosyl cobyrinate a,c diamide + [Oxidized NADPH---hemoprotein reductase] (R12184, EC 2.5.1.17). Catalysed by cob(I)alamin adenosyltransferase: CC1_14130.
Step 2: Adenosyl cobyrinate a,c diamide => Adenosyl cobyrinate hexaamide. Adenosyl cobyrinate a,c diamide + 4 L-Glutamine + 4 ATP + 4 H2O <=> Adenosyl cobyrinate hexaamide + 4 L-Glutamate + 4 Orthophosphate + 4 ADP (R05225, EC 6.3.5.10). Catalysed by adenosylcobyric acid synthase: CC1_11830.
Step 3: Adenosyl cobyrinate hexaamide => Adenosyl cobinamide. ATP + Adenosyl cobyrinate hexaamide + (R)-1-Aminopropan-2-ol <=> ADP + Orthophosphate + Adenosyl cobinamide (R07302, EC 6.3.1.10). Catalysed by adenosylcobinamide-phosphate synthase: CC1_11820.
Step 4: Adenosyl cobinamide => Adenosyl cobinamide phosphate. Adenosyl cobinamide + ATP <=> Adenosyl cobinamide phosphate + ADP (R05221, EC 2.7.1.156). Catalysed by adenosylcobinamide kinase / adenosylcobinamide-phosphate guanylyltransferase: CC1_11780, CC1_11800. Alternatively: Adenosyl cobinamide + GTP <=> Adenosyl cobinamide phosphate + GDP (R06558, EC 2.7.1.156). Catalysed by adenosylcobinamide kinase / adenosylcobinamide-phosphate guanylyltransferase: CC1_11780, CC1_11800.
Alternative to steps 3-4: Adenosyl cobyrinate hexaamide => Adenosyl cobinamide phosphate. Adenosyl cobyrinate hexaamide + D-1-Aminopropan-2-ol O-phosphate + ATP <=> Adenosyl cobinamide phosphate + ADP + Orthophosphate (R06529, EC 6.3.1.10). Catalysed by adenosylcobinamide-phosphate synthase: CC1_11820.
Step 5: Adenosyl cobinamide phosphate => Adenosine-GDP-cobinamide. Adenosyl cobinamide phosphate + GTP <=> Adenosine-GDP-cobinamide + Diphosphate (R05222, EC 2.7.7.62). Catalysed by adenosylcobinamide kinase / adenosylcobinamide-phosphate guanylyltransferase: CC1_11780, CC1_11800.
Step 6: New starting compound: Dimethylbenzimidazole => N1-(5-Phospho-alpha-D-ribosyl)-5,6-dimethylbenzimidazole. Nicotinate D-ribonucleotide + Dimethylbenzimidazole <=> Nicotinate + N1-(5-Phospho-alpha-D-ribosyl)-5,6-dimethylbenzimidazole + H+ (R04148, EC 2.4.2.21). Catalysed by nicotinate-nucleotide--dimethylbenzimidazole phosphoribosyltransferase: CC1_11770.
Step 7: N1-(5-Phospho-alpha-D-ribosyl)-5,6-dimethylbenzimidazole => alpha-Ribazole. N1-(5-Phospho-alpha-D-ribosyl)-5,6-dimethylbenzimidazole + H2O <=> alpha-Ribazole + Orthophosphate (R04594, EC 3.1.3.73). Catalysed by alpha-ribazole phosphatase: CC1_11810.
Step 8: Adenosine-GDP-cobinamide + alpha-Ribazole => Cobamide coenzyme. Cobamide coenzyme + GMP <=> Adenosine-GDP-cobinamide + alpha-Ribazole (R05223, EC 2.7.8.26). Catalysed by adenosylcobinamide-GDP ribazoletransferase: CC1_11790.

De novo pyrimidine biosynthesis, glutamine (+ PRPP) => UMP (module M00051, complete in this genome)
Step 1: L-Glutamine => Carbamoyl phosphate. 2 ATP + L-Glutamine + HCO3- + H2O <=> 2 ADP + Orthophosphate + L-Glutamate + Carbamoyl phosphate (R00575, EC 6.3.5.5). Catalysed by carbamoyl-phosphate synthase large subunit: CC1_06430, CC1_32370; carbamoyl-phosphate synthase small subunit: CC1_32360.
Step 2: Carbamoyl phosphate => N-Carbamoyl-L-aspartate. Carbamoyl phosphate + L-Aspartate <=> Orthophosphate + N-Carbamoyl-L-aspartate (R01397, EC 2.1.3.2). Catalysed by aspartate carbamoyltransferase catalytic subunit: CC1_29580; aspartate carbamoyltransferase regulatory subunit: CC1_29570.
Step 3: N-Carbamoyl-L-aspartate => (S)-Dihydroorotate. (S)-Dihydroorotate + H2O <=> N-Carbamoyl-L-aspartate (R01993, EC 3.5.2.3). Catalysed by dihydroorotase: CC1_24450.
Step 4: (S)-Dihydroorotate => Orotate. (S)-Dihydroorotate + NAD+ <=> Orotate + H+ + NADH (R01869, EC 1.3.1.14). Catalysed by dihydroorotate dehydrogenase electron transfer subunit: CC1_28960; dihydroorotate dehydrogenase (NAD+) catalytic subunit: CC1_28970.
Step 5: Orotate + 5-Phospho-alpha-D-ribose 1-diphosphate => Orotidine 5'-phosphate. Orotidine 5'-phosphate + Diphosphate <=> Orotate + 5-Phospho-alpha-D-ribose 1-diphosphate (R01870, EC 2.4.2.10). Catalysed by orotate phosphoribosyltransferase: CC1_29230.
Step 6: Orotidine 5'-phosphate => UMP. Orotidine 5'-phosphate <=> UMP + CO2 (R00965, EC 4.1.1.23). Catalysed by orotidine-5'-phosphate decarboxylase: CC1_28950.

NAD biosynthesis, aspartate => quinolinate => NAD (module M00115, complete in this genome)
Step 1: L-Aspartate => Iminoaspartate. L-Aspartate + Oxygen <=> Iminoaspartate + Hydrogen peroxide (R00481, EC 1.4.3.16). Catalysed by L-aspartate oxidase: CC1_05290.
Step 2: Iminoaspartate => Quinolinate. Quinolinate + 2 H2O + Orthophosphate <=> Iminoaspartate + Glycerone phosphate (R04292, EC 2.5.1.72). Catalysed by quinolinate synthase: CC1_05320.
Step 3: Quinolinate => Nicotinate D-ribonucleotide. Nicotinate D-ribonucleotide + Diphosphate + CO2 <=> Quinolinate + 5-Phospho-alpha-D-ribose 1-diphosphate (R03348, EC 2.4.2.19). Catalysed by nicotinate-nucleotide pyrophosphorylase (carboxylating): CC1_05300.
Step 4: Nicotinate D-ribonucleotide => Deamino-NAD+. ATP + Nicotinate D-ribonucleotide <=> Diphosphate + Deamino-NAD+ (R03005, EC 2.7.7.18). Catalysed by nicotinate-nucleotide adenylyltransferase: CC1_19000.
Step 5: Deamino-NAD+ => NAD+. ATP + Deamino-NAD+ + L-Glutamine + H2O <=> AMP + Diphosphate + NAD+ + L-Glutamate (R00257, EC 6.3.5.1). Catalysed by NAD+ synthase (glutamine-hydrolysing): CC1_33710.

C1-unit interconversion, prokaryotes (module M00140, complete in this genome)
Step 1: Tetrahydrofolate => 5,10-Methylenetetrahydrofolate. 5,10-Methylenetetrahydrofolate + Glycine + H2O <=> Tetrahydrofolate + L-Serine (R00945, EC 2.1.2.1). Catalysed by glycine hydroxymethyltransferase: CC1_33820.
Step 2: 5,10-Methylenetetrahydrofolate <=> 5,10-Methenyltetrahydrofolate. 5,10-Methylenetetrahydrofolate + NADP+ <=> 5,10-Methenyltetrahydrofolate + NADPH (R01220, EC 1.5.1.5). Catalysed by methylenetetrahydrofolate dehydrogenase (NADP+) / methenyltetrahydrofolate cyclohydrolase: CC1_19980.
Step 3: 5,10-Methenyltetrahydrofolate <=> 10-Formyltetrahydrofolate. 5,10-Methenyltetrahydrofolate + H2O <=> 10-Formyltetrahydrofolate + H+ (R01655, EC 3.5.4.9). Catalysed by methylenetetrahydrofolate dehydrogenase (NADP+) / methenyltetrahydrofolate cyclohydrolase: CC1_19980.
Step 4: 10-Formyltetrahydrofolate => Tetrahydrofolate. Tetrahydrofolate + Formate + ATP <=> ADP + Orthophosphate + 10-Formyltetrahydrofolate (R00943, EC 6.3.4.3). Catalysed by formate--tetrahydrofolate ligase: CC1_19990.

Cobalamin biosynthesis, anaerobic, uroporphyrinogen III => sirohydrochlorin => cobyrinate a,c-diamide (module M00924, partly present)
Step 1: Uroporphyrinogen III => Precorrin 2. 2 S-Adenosyl-L-methionine + Uroporphyrinogen III <=> 2 S-Adenosyl-L-homocysteine + Precorrin 2 (R03194, EC 2.1.1.107). Catalysed by uroporphyrinogen III methyltransferase / synthase: CC1_32790.
Step 2: Precorrin 2 => Sirohydrochlorin. Precorrin 2 + NAD+ <=> Sirohydrochlorin + NADH + H+ (R03947, EC 1.3.1.76). Catalysed by precorrin-2 dehydrogenase: CC1_32780.
Step 3: Sirohydrochlorin => Cobalt-sirohydrochlorin. Sirohydrochlorin + Cobalt ion <=> Cobalt-sirohydrochlorin + 2 H+ (R05807, EC 4.99.1.3). Catalysed by sirohydrochlorin cobaltochelatase: CC1_10340, CC1_20470.
Step 4: Cobalt-sirohydrochlorin => Cobalt-factor III. Reaction R05808. No gene is listed for this step.
Step 5: Cobalt-factor III => Cobalt-precorrin 4. Reaction R11580. No gene is listed for this step.
Step 6: Cobalt-precorrin 4 => Cobalt-precorrin 5A. Cobalt-precorrin 4 + S-Adenosyl-L-methionine <=> Cobalt-precorrin 5A + S-Adenosyl-L-homocysteine (R05810, EC 2.1.1.271). Catalysed by precorrin-4/cobalt-precorrin-4 C11-methyltransferase: CC1_12480.
Step 7: Cobalt-precorrin 5A => Cobalt-precorrin 5B. Cobalt-precorrin 5A + H2O <=> Cobalt-precorrin 5B + Acetaldehyde (R07772, EC 3.7.1.12). Catalysed by cobalt-precorrin 5A hydrolase: CC1_12490.
Step 8: Cobalt-precorrin 5B => Cobalt-precorrin 6. Cobalt-precorrin 5B + S-Adenosyl-L-methionine <=> Cobalt-precorrin 6 + S-Adenosyl-L-homocysteine (R07773, EC 2.1.1.195). Catalysed by cobalt-precorrin-5B (C1)-methyltransferase: CC1_12460.
Step 9: Cobalt-precorrin 6 => Cobalt-dihydro-precorrin 6. Reaction R05812. No gene is listed for this step.
Step 10: Cobalt-dihydro-precorrin 6 => Cobalt-precorrin 7. Cobalt-dihydro-precorrin 6 + S-Adenosyl-L-methionine <=> Cobalt-precorrin 7 + S-Adenosyl-L-homocysteine + CO2 (R07774, EC 2.1.1.196). Catalysed by precorrin-6B C5,15-methyltransferase / cobalt-precorrin-6B C5,C15-methyltransferase: CC1_11750.
Step 11: Cobalt-precorrin 7 => Cobalt-precorrin 8. Cobalt-precorrin 7 + S-Adenosyl-L-methionine <=> Cobalt-precorrin 8 + S-Adenosyl-L-homocysteine (R07775, EC 2.1.1.289). Catalysed by precorrin-6B C5,15-methyltransferase / cobalt-precorrin-6B C5,C15-methyltransferase: CC1_11750.
Step 12: Cobalt-precorrin 8 <=> Cobyrinate (R05814, EC 5.4.99.60). Catalysed by precorrin-8X/cobalt-precorrin-8 methylmutase: CC1_11840.
Step 13: Cobyrinate => Cob(II)yrinate a,c diamide. Cobyrinate + 2 L-Glutamine + 2 ATP + 2 H2O <=> Cob(II)yrinate a,c diamide + 2 L-Glutamate + 2 ADP + 2 Orthophosphate (R05815, EC 6.3.5.11). Catalysed by cobyrinic acid a,c-diamide synthase: CC1_11760.

Riboflavin biosynthesis, plants and bacteria, GTP => riboflavin/FMN/FAD (module M00125, partly present)
Step 1: GTP => 2,5-Diamino-6-(5-phospho-D-ribosylamino)pyrimidin-4(3H)-one. GTP + 4 H2O <=> Formate + 2,5-Diamino-6-(5-phospho-D-ribosylamino)pyrimidin-4(3H)-one + 2 Orthophosphate (R00425, EC 3.5.4.25). Catalysed by 3,4-dihydroxy 2-butanone 4-phosphate synthase / GTP cyclohydrolase II: CC1_16240.
Step 2: 2,5-Diamino-6-(5-phospho-D-ribosylamino)pyrimidin-4(3H)-one => 5-Amino-6-(5'-phosphoribosylamino)uracil. 2,5-Diamino-6-(5-phospho-D-ribosylamino)pyrimidin-4(3H)-one + H2O <=> 5-Amino-6-(5'-phosphoribosylamino)uracil + Ammonia (R03459, EC 3.5.4.26). Catalysed by diaminohydroxyphosphoribosylaminopyrimidine deaminase / 5-amino-6-(5-phosphoribosylamino)uracil reductase: CC1_16220.
Step 3: 5-Amino-6-(5'-phosphoribosylamino)uracil => 5-Amino-6-(5'-phospho-D-ribitylamino)uracil. 5-Amino-6-(5'-phospho-D-ribitylamino)uracil + NADP+ <=> 5-Amino-6-(5'-phosphoribosylamino)uracil + NADPH + H+ (R03458, EC 1.1.1.193). Catalysed by diaminohydroxyphosphoribosylaminopyrimidine deaminase / 5-amino-6-(5-phosphoribosylamino)uracil reductase: CC1_16220.
Step 4: 5-Amino-6-(5'-phospho-D-ribitylamino)uracil => 5-Amino-6-(1-D-ribitylamino)uracil. Reaction R07280. No gene is listed for this step.
Step 5: New starting compound: D-Ribulose 5-phosphate => L-3,4-Dihydroxybutan-2-one 4-phosphate. D-Ribulose 5-phosphate <=> L-3,4-Dihydroxybutan-2-one 4-phosphate + Formate (R07281, EC 4.1.99.12). Catalysed by 3,4-dihydroxy 2-butanone 4-phosphate synthase / GTP cyclohydrolase II: CC1_16240.
Step 6: 5-Amino-6-(1-D-ribitylamino)uracil + L-3,4-Dihydroxybutan-2-one 4-phosphate => 6,7-Dimethyl-8-(D-ribityl)lumazine. 5-Amino-6-(1-D-ribitylamino)uracil + L-3,4-Dihydroxybutan-2-one 4-phosphate <=> 6,7-Dimethyl-8-(D-ribityl)lumazine + 2 H2O + Orthophosphate (R04457, EC 2.5.1.78). Catalysed by 6,7-dimethyl-8-ribityllumazine synthase: CC1_16250.
Step 7: 6,7-Dimethyl-8-(D-ribityl)lumazine => Riboflavin. 2 6,7-Dimethyl-8-(D-ribityl)lumazine <=> Riboflavin + 5-Amino-6-(1-D-ribitylamino)uracil (R00066, EC 2.5.1.9). Catalysed by riboflavin synthase: CC1_16230.
Step 8: Riboflavin => FMN. ATP + Riboflavin <=> ADP + FMN (R00549, EC 2.7.1.26). Catalysed by riboflavin kinase / FMN adenylyltransferase: CC1_30030.
Step 9: FMN => FAD. ATP + FMN <=> Diphosphate + FAD (R00161, EC 2.7.7.2). Catalysed by riboflavin kinase / FMN adenylyltransferase: CC1_30030.

Pimeloyl-ACP biosynthesis, BioC-BioH pathway, malonyl-ACP => pimeloyl-ACP (module M00572, partly present)
Step 1: Malonyl-[acyl-carrier protein] => Malonyl-[acp] methyl ester. Reaction R09543. No gene is listed for this step.
Step 2: Malonyl-[acp] methyl ester => 3-Ketoglutaryl-[acp] methyl ester. Malonyl-[acp] methyl ester + Malonyl-[acyl-carrier protein] <=> 3-Ketoglutaryl-[acp] methyl ester + CO2 + Acyl-carrier protein (R10115, EC 2.3.1.179). Catalysed by 3-oxoacyl-[acyl-carrier-protein] synthase II: CC1_24300.
Step 3: 3-Ketoglutaryl-[acp] methyl ester => 3-Hydroxyglutaryl-[acp] methyl ester. 3-Ketoglutaryl-[acp] methyl ester + NADPH + H+ <=> 3-Hydroxyglutaryl-[acp] methyl ester + NADP+ (R10116, EC 1.1.1.100). Catalysed by 3-oxoacyl-[acyl-carrier protein] reductase: CC1_00450, CC1_24310.
Step 4: 3-Hydroxyglutaryl-[acp] methyl ester => Enoylglutaryl-[acp] methyl ester. 3-Hydroxyglutaryl-[acp] methyl ester <=> Enoylglutaryl-[acp] methyl ester + H2O (R10117, EC 4.2.1.59). Catalysed by 3-hydroxyacyl-[acyl-carrier-protein] dehydratase: CC1_24280.
Step 5: Enoylglutaryl-[acp] methyl ester => Glutaryl-[acp] methyl ester. Reaction R10118. No gene is listed for this step.
Step 6: Glutaryl-[acp] methyl ester => 3-Ketopimeloyl-[acp] methyl ester. Glutaryl-[acp] methyl ester + Malonyl-[acyl-carrier protein] <=> 3-Ketopimeloyl-[acp] methyl ester + CO2 + Acyl-carrier protein (R10119, EC 2.3.1.179). Catalysed by 3-oxoacyl-[acyl-carrier-protein] synthase II: CC1_24300.
Step 7: 3-Ketopimeloyl-[acp] methyl ester => 3-Hydroxypimeloyl-[acp] methyl ester. 3-Ketopimeloyl-[acp] methyl ester + NADPH + H+ <=> 3-Hydroxypimeloyl-[acp] methyl ester + NADP+ (R10120, EC 1.1.1.100). Catalysed by 3-oxoacyl-[acyl-carrier protein] reductase: CC1_00450, CC1_24310.
Step 8: 3-Hydroxypimeloyl-[acp] methyl ester => Enoylpimeloyl-[acp] methyl ester. 3-Hydroxypimeloyl-[acp] methyl ester <=> Enoylpimeloyl-[acp] methyl ester + H2O (R10121, EC 4.2.1.59). Catalysed by 3-hydroxyacyl-[acyl-carrier-protein] dehydratase: CC1_24280.
Step 9: Enoylpimeloyl-[acp] methyl ester => Pimeloyl-[acyl-carrier protein] methyl ester. Reaction R10122. No gene is listed for this step.
Step 10: Pimeloyl-[acyl-carrier protein] methyl ester => Pimeloyl-[acyl-carrier protein]. Reaction R09725. No gene is listed for this step.

Siroheme biosynthesis, glutamyl-tRNA => siroheme (module M00846, partly present)
Step 1: L-Glutamyl-tRNA(Glu) => (S)-4-Amino-5-oxopentanoate. L-Glutamyl-tRNA(Glu) + NADPH + H+ <=> (S)-4-Amino-5-oxopentanoate + tRNA(Glu) + NADP+ (R04109, EC 1.2.1.70). Catalysed by glutamyl-tRNA reductase: CC1_32770.
Step 2: (S)-4-Amino-5-oxopentanoate => 5-Aminolevulinate. 5-Aminolevulinate <=> (S)-4-Amino-5-oxopentanoate (R02272, EC 5.4.3.8). Catalysed by glutamate-1-semialdehyde 2,1-aminomutase: CC1_32810.
Step 3: 5-Aminolevulinate => Porphobilinogen. 2 5-Aminolevulinate <=> Porphobilinogen + 2 H2O (R00036, EC 4.2.1.24). Catalysed by porphobilinogen synthase: CC1_32800.
Step 4: Porphobilinogen => Hydroxymethylbilane. Reaction R00084. No gene is listed for this step.
Step 5: Hydroxymethylbilane => Uroporphyrinogen III. Hydroxymethylbilane <=> Uroporphyrinogen III + H2O (R03165, EC 4.2.1.75). Catalysed by uroporphyrinogen III methyltransferase / synthase: CC1_32790.
Step 6: Uroporphyrinogen III => Precorrin 2. Reaction R03194 (CC1_32790), as in step 1 of module M00924.
Step 7: Precorrin 2 => Sirohydrochlorin. Reaction R03947 (CC1_32780), as in step 2 of module M00924.
Step 8: Sirohydrochlorin => Siroheme. Reaction R02864. No gene is listed for this step.

Adenine ribonucleotide biosynthesis, IMP => ADP,ATP (module M00049, partly present)
Step 1: IMP => N6-(1,2-Dicarboxyethyl)-AMP. GTP + IMP + L-Aspartate <=> GDP + Orthophosphate + N6-(1,2-Dicarboxyethyl)-AMP (R01135, EC 6.3.4.4). Catalysed by adenylosuccinate synthase: CC1_14630.
Step 2: N6-(1,2-Dicarboxyethyl)-AMP => AMP. N6-(1,2-Dicarboxyethyl)-AMP <=> Fumarate + AMP (R01083, EC 4.3.2.2). Catalysed by adenylosuccinate lyase: CC1_03350.
Step 3: AMP => ADP. ATP + AMP <=> 2 ADP (R00127, EC 2.7.4.3). Catalysed by adenylate kinase: CC1_13850.
Step 4: ADP => ATP. Reaction R00331. No gene is listed for this step.

Pyrimidine ribonucleotide biosynthesis, UMP => UDP/UTP,CDP/CTP (module M00052, partly present)
Step 1: UMP <=> UDP. ATP + UMP <=> ADP + UDP (R00158, EC 2.7.4.22). Catalysed by uridylate kinase: CC1_29840.
Step 2: UDP <=> UTP. Reaction R00156. No gene is listed for this step.
Step 3: UTP => CTP. ATP + UTP + Ammonia <=> ADP + Orthophosphate + CTP (R00571, EC 6.3.4.2). Catalysed by CTP synthase: CC1_01780. Alternatively: ATP + UTP + L-Glutamine + H2O <=> ADP + Orthophosphate + CTP + L-Glutamate (R00573, EC 6.3.4.2). Catalysed by CTP synthase: CC1_01780.
Step 4: CTP <=> CDP. Reaction R00570. No gene is listed for this step.

Coenzyme A biosynthesis, pantothenate => CoA (module M00120, partly present)
Step 1: Pantothenate => D-4'-Phosphopantothenate. ATP + Pantothenate <=> ADP + D-4'-Phosphopantothenate (R03018, EC 2.7.1.33). Catalysed by type III pantothenate kinase: CC1_01950; type II pantothenate kinase: CC1_01470.
Step 2: D-4'-Phosphopantothenate => (R)-4'-Phosphopantothenoyl-L-cysteine. Reaction R04230 or R04231. No gene is listed for this step.
Step 3: (R)-4'-Phosphopantothenoyl-L-cysteine => Pantetheine 4'-phosphate. Reaction R03269. No gene is listed for this step.
Step 4: Pantetheine 4'-phosphate => Dephospho-CoA. ATP + Pantetheine 4'-phosphate <=> Diphosphate + Dephospho-CoA (R03035, EC 2.7.7.3). Catalysed by pantetheine-phosphate adenylyltransferase: CC1_17160.
Step 5: Dephospho-CoA => CoA. ATP + Dephospho-CoA <=> ADP + CoA (R00130, EC 2.7.1.24). Catalysed by dephospho-CoA kinase: CC1_18800.

Further reactions
Precorrin 4 => Precorrin 5. S-Adenosyl-L-methionine + Precorrin 4 <=> S-Adenosyl-L-homocysteine + Precorrin 5 (R05181, EC 2.1.1.133). Catalysed by precorrin-4/cobalt-precorrin-4 C11-methyltransferase: CC1_12480.
Precorrin 6Y => Precorrin 8X. 2 S-Adenosyl-L-methionine + Precorrin 6Y <=> 2 S-Adenosyl-L-homocysteine + Precorrin 8X + CO2 (R05149, EC 2.1.1.132). Catalysed by precorrin-6B C5,15-methyltransferase / cobalt-precorrin-6B C5,C15-methyltransferase: CC1_11750.
Precorrin 8X <=> Hydrogenobyrinate (R05177, EC 5.4.99.61). Catalysed by precorrin-8X/cobalt-precorrin-8 methylmutase: CC1_11840.
Hydrogenobyrinate => Hydrogenobyrinate a,c diamide. Hydrogenobyrinate + 2 L-Glutamine + 2 ATP + 2 H2O <=> Hydrogenobyrinate a,c diamide + 2 Orthophosphate + 2 L-Glutamate + 2 ADP (R05224, EC 6.3.5.9). Catalysed by cobyrinic acid a,c-diamide synthase: CC1_11760.
L-Glutamate => L-Glutamyl-tRNA(Glu). tRNA(Glu) + L-Glutamate + ATP <=> L-Glutamyl-tRNA(Glu) + Diphosphate + AMP (R05578, EC 6.1.1.17, 6.1.1.24). Catalysed by glutamyl-tRNA synthetase: CC1_33330.
L-Tyrosine => Iminoglycine. L-Tyrosine + S-Adenosyl-L-methionine + Reduced acceptor <=> Iminoglycine + 4-Cresol + 5'-Deoxyadenosine + L-Methionine + Acceptor (R10246, EC 4.1.99.19). Catalysed by 2-iminoacetate synthase: CC1_29710.
1-Deoxy-D-xylulose 5-phosphate + Iminoglycine + Thiocarboxy-[sulfur-carrier protein] => 2-[(2R,5Z)-2-Carboxy-4-methylthiazol-5(2H)-ylidene]ethyl phosphate. 1-Deoxy-D-xylulose 5-phosphate + Iminoglycine + Thiocarboxy-[sulfur-carrier protein] <=> 2-[(2R,5Z)-2-Carboxy-4-methylthiazol-5(2H)-ylidene]ethyl phosphate + Sulfur-carrier protein + 2 H2O (R10247, EC 2.8.1.10). Catalysed by thiazole synthase: CC1_29700.
2-[(2R,5Z)-2-Carboxy-4-methylthiazol-5(2H)-ylidene]ethyl phosphate <=> 2-(2-Carboxy-4-methylthiazol-5-yl)ethyl phosphate (R09977, EC 5.3.99.10). Catalysed by thiazole tautomerase (transcriptional regulator TenI): CC1_29720.
4-Amino-2-methyl-5-(phosphooxymethyl)pyrimidine => 4-Amino-5-hydroxymethyl-2-methylpyrimidine diphosphate. ATP + 4-Amino-2-methyl-5-(phosphooxymethyl)pyrimidine <=> ADP + 4-Amino-5-hydroxymethyl-2-methylpyrimidine diphosphate (R04509, EC 2.7.4.7). Catalysed by hydroxymethylpyrimidine/phosphomethylpyrimidine kinase: CC1_10440.
4-Amino-5-hydroxymethyl-2-methylpyrimidine diphosphate + 2-(2-Carboxy-4-methylthiazol-5-yl)ethyl phosphate => Thiamin monophosphate. 4-Amino-5-hydroxymethyl-2-methylpyrimidine diphosphate + 2-(2-Carboxy-4-methylthiazol-5-yl)ethyl phosphate <=> Thiamin monophosphate + Diphosphate + CO2 (R10712, EC 2.5.1.3). Catalysed by thiamine-phosphate pyrophosphorylase: CC1_30740.
6-(Hydroxymethyl)-7,8-dihydropterin => Dihydropteroate. 6-(Hydroxymethyl)-7,8-dihydropterin + 4-Aminobenzoate <=> Dihydropteroate + H2O (R03066, EC 2.5.1.15). Catalysed by dihydropteroate synthase: CC1_16500.
6-Hydroxymethyl-7,8-dihydropterin diphosphate => Dihydropteroate. 6-Hydroxymethyl-7,8-dihydropterin diphosphate + 4-Aminobenzoate <=> Diphosphate + Dihydropteroate (R03067, EC 2.5.1.15). Catalysed by dihydropteroate synthase: CC1_16500.
Dihydropteroate => Dihydrofolate. ATP + Dihydropteroate + L-Glutamate <=> ADP + Orthophosphate + Dihydrofolate (R02237, EC 6.3.2.12, 6.3.2.17). Catalysed by dihydrofolate synthase / folylpolyglutamate synthase: CC1_14540, CC1_16480.
Dihydrofolate <=> Tetrahydrofolate. Tetrahydrofolate + NAD+ <=> Dihydrofolate + NADH + H+ (R00936, EC 1.5.1.3). Catalysed by dihydrofolate reductase: CC1_24950.
Dihydrofolate <=> Tetrahydrofolate. Tetrahydrofolate + NADP+ <=> Dihydrofolate + NADPH + H+ (R00939, EC 1.5.1.3). Catalysed by dihydrofolate reductase: CC1_24950.
UDP-glucose => UDP-glucuronate. UDP-glucose + H2O + 2 NAD+ <=> UDP-glucuronate + 2 NADH + 2 H+ (R00286, EC 1.1.1.22). Catalysed by UDPglucose 6-dehydrogenase: CC1_04400.
2-Oxo-3-hydroxy-4-phosphobutanoate <=> O-Phospho-4-hydroxy-L-threonine. O-Phospho-4-hydroxy-L-threonine + 2-Oxoglutarate <=> 2-Oxo-3-hydroxy-4-phosphobutanoate + L-Glutamate (R05085, EC 2.6.1.52). Catalysed by phosphoserine aminotransferase: CC1_34260.
2-Dehydropantoate => (R)-Pantoate. (R)-Pantoate + NADP+ <=> 2-Dehydropantoate + NADPH + H+ (R02472, EC 1.1.1.169). Catalysed by 2-dehydropantoate 2-reductase: CC1_27040, CC1_30760, CC1_31950.
Thiamine => Thiamin diphosphate. ATP + Thiamine <=> AMP + Thiamin diphosphate (R00619, EC 2.7.6.2). Catalysed by thiamine pyrophosphokinase: CC1_24990.
Dethiobiotin => Biotin. Dethiobiotin + Sulfur donor + 2 S-Adenosyl-L-methionine + 2 e- + 2 H+ <=> Biotin + 2 L-Methionine + 2 5'-Deoxyadenosine (R01078, EC 2.8.1.6). Catalysed by biotin synthase: CC1_23910.
(2R)-3-Sulfolactate => 3-Sulfopyruvate. (2R)-3-Sulfolactate + NAD+ <=> 3-Sulfopyruvate + NADH + H+ (R07136, EC 1.1.1.337). Catalysed by L-2-hydroxycarboxylate dehydrogenase (NAD+): CC1_29650.
L-Valine <=> 3-Methyl-2-oxobutanoic acid. L-Valine + 2-Oxoglutarate <=> 3-Methyl-2-oxobutanoic acid + L-Glutamate (R01214, EC 2.6.1.42). Catalysed by branched-chain amino acid aminotransferase: CC1_24940.
GTP => (8S)-3',8-Cyclo-7,8-dihydroguanosine 5'-triphosphate. GTP + S-Adenosyl-L-methionine + Reduced acceptor <=> (8S)-3',8-Cyclo-7,8-dihydroguanosine 5'-triphosphate + 5'-Deoxyadenosine + L-Methionine + Acceptor (R09394, EC 4.1.99.22). Catalysed by GTP 3',8-cyclase: CC1_18770.
(8S)-3',8-Cyclo-7,8-dihydroguanosine 5'-triphosphate => Precursor Z. (8S)-3',8-Cyclo-7,8-dihydroguanosine 5'-triphosphate + H2O <=> Precursor Z + Diphosphate (R11372, EC 4.6.1.17). Catalysed by cyclic pyranopterin monophosphate synthase: CC1_13570.
Adenylated molybdopterin => Molybdoenzyme molybdenum cofactor. Adenylated molybdopterin + Molybdate <=> Molybdoenzyme molybdenum cofactor + AMP + H2O (R09735, EC 2.10.1.1). Catalysed by molybdopterin molybdotransferase: CC1_05340.
3-Aminopropanal => beta-Alanine. 3-Aminopropanal + NAD+ + H2O <=> beta-Alanine + NADH + H+ (R00904, EC 1.2.1.3). Catalysed by aldehyde dehydrogenase (NAD+): CC1_31970, CC1_34210.
GTP => 7,8-Dihydroneopterin 3'-triphosphate. GTP + H2O <=> 7,8-Dihydroneopterin 3'-triphosphate + Formate (R00424, EC 3.5.4.16). Catalysed by GTP cyclohydrolase IA: CC1_20080.
7,8-Dihydroneopterin 3'-triphosphate => 6-Pyruvoyltetrahydropterin. 7,8-Dihydroneopterin 3'-triphosphate <=> 6-Pyruvoyltetrahydropterin + Triphosphate (R04286, EC 4.2.3.12). Catalysed by 6-pyruvoyltetrahydropterin/6-carboxytetrahydropterin synthase: CC1_20060.
4-Methyl-5-(2-phosphooxyethyl)thiazole + 4-Amino-5-hydroxymethyl-2-methylpyrimidine diphosphate => Thiamin monophosphate. 4-Amino-5-hydroxymethyl-2-methylpyrimidine diphosphate + 4-Methyl-5-(2-phosphooxyethyl)thiazole <=> Diphosphate + Thiamin monophosphate (R03223, EC 2.5.1.3). Catalysed by thiamine-phosphate pyrophosphorylase: CC1_30740.
NAD+ => NADP+. ATP + NAD+ <=> ADP + NADP+ (R00104, EC 2.7.1.23). Catalysed by NAD+ kinase: CC1_01170.
6-Hydroxymethyl-7,8-dihydropterin diphosphate => N-[(7,8-Dihydropterin-6-yl)methyl]-4-(beta-D-ribofuranosyl)aniline 5'-phosphate. 6-Hydroxymethyl-7,8-dihydropterin diphosphate + 4-(beta-D-Ribofuranosyl)aniline 5'-phosphate <=> N-[(7,8-Dihydropterin-6-yl)methyl]-4-(beta-D-ribofuranosyl)aniline 5'-phosphate + Diphosphate (R10339, EC 2.5.1.105). Catalysed by 7,8-dihydropterin-6-yl-methyl-4-(beta-D-ribofuranosyl)aminobenzene 5'-phosphate synthase: CC1_27430.
Dihydrofolate <=> Folate. Dihydrofolate + NAD+ <=> Folate + NADH + H+ (R02235, EC 1.5.1.3). Catalysed by dihydrofolate reductase: CC1_24950.
Folate => Tetrahydrofolate. Tetrahydrofolate + 2 NAD+ <=> Folate + 2 NADH + 2 H+ (R00937, EC 1.5.1.3). Catalysed by dihydrofolate reductase: CC1_24950.
Tetrahydrofolate <=> THF-L-glutamate. ATP + Tetrahydrofolate + L-Glutamate <=> ADP + Orthophosphate + THF-L-glutamate (R00942, EC 6.3.2.17). Catalysed by dihydrofolate synthase / folylpolyglutamate synthase: CC1_14540, CC1_16480.
Folate => Tetrahydrofolate. Tetrahydrofolate + 2 NADP+ <=> Folate + 2 NADPH + 2 H+ (R00940, EC 1.5.1.3). Catalysed by dihydrofolate reductase: CC1_24950.
Dihydrofolate <=> Folate. Dihydrofolate + NADP+ <=> Folate + NADPH + H+ (R02236, EC 1.5.1.3). Catalysed by dihydrofolate reductase: CC1_24950.
UDP-glucuronate <=> UDP-D-galacturonate (R01385, EC 5.1.3.6). Catalysed by UDP-glucuronate 4-epimerase: CC1_04390.
Thiamine => 5-(2-Hydroxyethyl)-4-methylthiazole + 4-Amino-5-hydroxymethyl-2-methylpyrimidine. Thiamine + H2O <=> 4-Amino-5-hydroxymethyl-2-methylpyrimidine + 5-(2-Hydroxyethyl)-4-methylthiazole + H+ (R02133, EC 3.5.99.2). Catalysed by thiaminase (transcriptional activator TenA): CC1_13460.
4-Amino-5-hydroxymethyl-2-methylpyrimidine => 4-Amino-2-methyl-5-(phosphooxymethyl)pyrimidine. ATP + 4-Amino-5-hydroxymethyl-2-methylpyrimidine <=> ADP + 4-Amino-2-methyl-5-(phosphooxymethyl)pyrimidine (R03471, EC 2.7.1.49). Catalysed by hydroxymethylpyrimidine/phosphomethylpyrimidine kinase: CC1_10440.
5-(2-Hydroxyethyl)-4-methylthiazole => 4-Methyl-5-(2-phosphooxyethyl)thiazole. ATP + 5-(2-Hydroxyethyl)-4-methylthiazole <=> ADP + 4-Methyl-5-(2-phosphooxyethyl)thiazole (R04448, EC 2.7.1.50). Catalysed by hydroxyethylthiazole kinase: CC1_30730.
Pyridoxal <=> Pyridoxal phosphate. ATP + Pyridoxal <=> ADP + Pyridoxal phosphate (R00174, EC 2.7.1.35). Catalysed by pyridoxine kinase: CC1_15350.
L-Methionine => S-Adenosyl-L-methionine. Orthophosphate + Diphosphate + S-Adenosyl-L-methionine <=> ATP + L-Methionine + H2O (R00177, EC 2.5.1.6). Catalysed by S-adenosylmethionine synthetase: CC1_08830.
Nicotinamide => Nicotinate. Nicotinamide + H2O <=> Nicotinate + Ammonia (R01268, EC 3.5.1.19). Catalysed by nicotinamidase/pyrazinamidase: CC1_20040.
Nicotinate => Nicotinate D-ribonucleotide. Nicotinate D-ribonucleotide + Diphosphate + ADP + Orthophosphate <=> Nicotinate + 5-Phospho-alpha-D-ribose 1-diphosphate + ATP + H2O + H+ (R01724, EC 6.3.4.21). Catalysed by nicotinate phosphoribosyltransferase: CC1_05790.
Cob(I)alamin => Cobamide coenzyme. ATP + Cob(I)alamin <=> Triphosphate + Cobamide coenzyme (R01492, EC 2.5.1.17). Catalysed by cob(I)alamin adenosyltransferase: CC1_14130.
Pyridoxine <=> Pyridoxine phosphate. ATP + Pyridoxine <=> ADP + Pyridoxine phosphate (R01909, EC 2.7.1.35). Catalysed by pyridoxine kinase: CC1_15350.
L-Cysteine => [Enzyme]-S-sulfanylcysteine. [Enzyme]-cysteine + L-Cysteine <=> [Enzyme]-S-sulfanylcysteine + L-Alanine (R07460, EC 2.8.1.7). Catalysed by cysteine desulfurase: CC1_18600, CC1_23710.
7,8-Dihydrobiopterin => Tetrahydrobiopterin. Tetrahydrobiopterin + NADP+ <=> 7,8-Dihydrobiopterin + NADPH + H+ (R11765, EC 1.5.1.3). Catalysed by dihydrofolate reductase: CC1_24950.
THF-polyglutamate <=> THF-polyglutamate. ATP + THF-polyglutamate(n) + L-Glutamate <=> ADP + Orthophosphate + THF-polyglutamate(n+1) (R04241, EC 6.3.2.17). Catalysed by dihydrofolate synthase / folylpolyglutamate synthase: CC1_14540, CC1_16480.

Modules complete in this genome
De novo pyrimidine biosynthesis, glutamine (+ PRPP) => UMP (M00051)
C1-unit interconversion, prokaryotes (M00140)
NAD biosynthesis, aspartate => quinolinate => NAD (M00115)
Cobalamin biosynthesis, cobyrinate a,c-diamide => cobalamin (M00122)
